AGORA2 Escherichia coli p0305293 10: Pyruvate metabolism
Organism: Escherichia coli p0305293 10
24 reactions and 36 genes.

1. acetaldehyde dehydrogenase (acetylating) (ACALD), EC 1.2.1.10
   Acetaldehyde + Coenzyme A + Nicotinamide adenine dinucleotide <-> Acetyl-CoA + proton + Nicotinamide adenine dinucleotide - reduced  (cytosol)
   Genes: ECP030529310_RS15865 or ECP030529310_RS10050

2. Acetyl-CoA:carbon-dioxide ligase (ADP-forming) (ACCOACL), EC 6.4.1.2
   Acetyl-CoA + Carboxybiotin-carboxyl-carrier protein -> Holocarboxylase (biotin covalent bound to Lys residue of apoC) + Malonyl-CoA  (cytosol)
   Genes: ECP030529310_RS10590 and ECP030529310_RS21235

3. Pyruvate-flavodoxin oxidoreductase (EC 1.2.7.-) (POR4), EC 1.2.7.1
   Acetyl-CoA + Carbon dioxide + Reduced ferredoxin <-> Coenzyme A + Oxidized ferredoxin + proton + Pyruvate  (cytosol)
   Genes: ECP030529310_RS15050

4. D-Lactate Dehydrogenase (LDH_D), EC 1.1.1.28
   D-lactate + Nicotinamide adenine dinucleotide <-> proton + Nicotinamide adenine dinucleotide - reduced + Pyruvate  (cytosol)
   Genes: ECP030529310_RS11435 or ECP030529310_RS15035

5. pyruvate formate lyase (PFL), EC 2.3.1.54
   Coenzyme A + Pyruvate -> Acetyl-CoA + Formate  (cytosol)
   Genes: (ECP030529310_RS17560 or ECP030529310_RS02590 or ECP030529310_RS17960 or ECP030529310_RS06495) or (ECP030529310_RS02585 or ECP030529310_RS17955 or ECP030529310_RS17565)

6. phosphotransacetylase (PTAr), EC 2.3.1.8
   Acetyl-CoA + hydrogenphosphate <-> Acetyl phosphate + Coenzyme A  (cytosol)
   Genes: ECP030529310_RS10685

7. acetate kinase (ACKr), EC 2.7.2.1
   Acetate + ATP <-> Acetyl phosphate + ADP  (cytosol)
   Genes: ECP030529310_RS06490 or ECP030529310_RS10690

8. acylphosphatase (2) (ACYP_2), EC 3.6.1.7
   Acetyl phosphate + Water -> Acetate + proton + hydrogenphosphate  (cytosol)
   Genes: ECP030529310_RS17235

9. Formate-hydrogen lyase (FHL), EC 1.2.1.2, 1.12.1.2
   Formate + proton -> Carbon dioxide + Hydrogen  (cytosol)

10. pyruvate oxidase (POX), EC 1.2.2.2
   Water + Pyruvate + Ubiquinone-8 -> Acetate + Carbon dioxide + Ubiquinol-8  (cytosol)
   Genes: ECP030529310_RS17720

11. 2-Oxogluterate synthase (AKGS), EC 1.2.4.2, 1.8.1.4, 2.3.1.61
   Carbon dioxide + Nicotinamide adenine dinucleotide - reduced + Succinyl-CoA -> 2-Oxoglutarate + Coenzyme A + Nicotinamide adenine dinucleotide  (cytosol)
   Genes: ECP030529310_RS18735 or ECP030529310_RS18730

12. alcohol dehydrogenase (glycerol) (ALCD19), EC 1.1.1.1
   D-Glyceraldehyde + proton + Nicotinamide adenine dinucleotide - reduced <-> Glycerol + Nicotinamide adenine dinucleotide  (cytosol)
   Genes: ECP030529310_RS15865 or ECP030529310_RS04280 or ECP030529310_RS00955 or ECP030529310_RS04735 or ECP030529310_RS20530

13. Lactaldehyde Dehydrogenase (LCADi), EC 1.2.1.22
   Water + (S)-lactaldehyde + Nicotinamide adenine dinucleotide -> 2 proton + L-lactate + Nicotinamide adenine dinucleotide - reduced  (cytosol)
   Genes: ECP030529310_RS04285 or ECP030529310_RS14885

14. L-Lactate dehydrogenase, irreversible (L_LACD)
   2 Ferricytochrome c + L-lactate -> 2 Ferrocytochrome C + 2 proton + Pyruvate  (cytosol)
   Genes: ECP030529310_RS04195

15. L-Lactate dehydrogenase (ubiquinone) (L_LACD2), EC 1.1.2.3
   L-lactate + Ubiquinone-8 -> Pyruvate + Ubiquinol-8  (cytosol)
   Genes: ECP030529310_RS04195

16. L-Lactate dehydrogenase (menaquinone) (L_LACD3), EC 1.1.2.3
   L-lactate + Menaquinone 8 -> Menaquinol 8 + Pyruvate  (cytosol)
   Genes: ECP030529310_RS04195

17. Malic Enzyme (NADP) (ME2), EC 1.1.1.40
   L-malate + Nicotinamide adenine dinucleotide phosphate -> Carbon dioxide + Nicotinamide adenine dinucleotide phosphate - reduced + Pyruvate  (cytosol)
   Genes: ECP030529310_RS10015

18. phosphoenolpyruvate carboxylase, reversible (PPCr), EC 4.1.1.31
   proton + Oxaloacetate + hydrogenphosphate <-> Carbon dioxide + Water + Phosphoenolpyruvate  (cytosol)
   Genes: ECP030529310_RS02565

19. Dihydroxyacetone phosphotransferase (DHAPT), EC 2.7.1.121
   glycerone + Phosphoenolpyruvate -> Dihydroxyacetone phosphate + Pyruvate  (cytosol)
   Genes: ECP030529310_RS16075 or ECP030529310_RS16075 or ECP030529310_RS16075 or ECP030529310_RS16070 or ECP030529310_RS16075 or ECP030529310_RS16065

20. Methylglyoxal Synthase (MGSA), EC 4.2.3.3
   Dihydroxyacetone phosphate -> methylglyoxal + hydrogenphosphate  (cytosol)
   Genes: ECP030529310_RS17265

21. Lactoylglutathione Lyase (LGTHL), EC 4.4.1.5
   Reduced glutathione + methylglyoxal -> (R)-S-lactoylglutathionate(1-)  (cytosol)
   Genes: ECP030529310_RS13805

22. Hydroxyacylglutathione Hydrolase (GLYOX), EC 3.1.2.6
   Water + (R)-S-lactoylglutathionate(1-) -> Reduced glutathione + proton + D-lactate  (cytosol)
   Genes: ECP030529310_RS21060

23. D-Lactate dehydrogenase irreversible (D_LACD), EC 1.1.2.4, 1.1.2.5
   2 Ferricytochrome c + D-lactate -> 2 Ferrocytochrome C + 2 proton + Pyruvate  (cytosol)
   Genes: ECP030529310_RS11435 or ECP030529310_RS15035

24. D-lactate dehydrogenase (LDH_D2), EC 1.1.2.4
   D-lactate + Ubiquinone-8 -> Pyruvate + Ubiquinol-8  (cytosol)
   Genes: ECP030529310_RS11435 or ECP030529310_RS15035